Terpenoid backbone biosynthesis in Bifidobacterium longum subsp. infantis
Subsystem of Bifidobacterium longum infantis ATCC 15697 (SysBioengLab/iLR578), a genome-scale metabolic model of Bifidobacterium longum subsp. infantis. It holds 11 reactions and 8 genes.

1. 1-deoxy-D-xylulose 5-phosphate synthase, EC 4.1.3.37
   Glyceraldehyde 3-phosphate + H+ + pyruvate => CO2 + 1-deoxy-D-xylulose 5-phosphate  (cytosol)
   Genes: Blon_1983

2. 1-deoxy-D-xylulose reductoisomerase, reversible, EC 1.1.1.267
   1-deoxy-D-xylulose 5-phosphate + H+ + NADPH <=> 2-C-methyl-D-erythritol 4-phosphate + NADP+  (cytosol)
   Genes: Blon_0779

3. 2-C-methyl-D-erythritol 4-phosphate cytidylyltransferase, EC 2.7.7.60
   2-C-methyl-D-erythritol 4-phosphate + CTP + H+ => 4-(cytidine 5-diphospho)-2-C-methyl-D-erythritol + Diphosphate  (cytosol)
   Genes: Blon_0353

4. 4-(cytidine 5-diphospho)-2-C-methyl-D-erythritol kinase, EC 2.7.1.148
   4-(cytidine 5-diphospho)-2-C-methyl-D-erythritol + ATP => 2-phospho-4-(cytidine 5-diphospho)-2-C-methyl-D-erythritol + ADP + H+  (cytosol)
   Genes: Blon_2485

5. 2-C-methyl-D-erythritol 2,4-cyclodiphosphate synthase, EC 4.6.1.12
   2-phospho-4-(cytidine 5-diphospho)-2-C-methyl-D-erythritol => 2-C-methyl-D-erythritol 2,4-cyclodiphosphate + CMP  (cytosol)
   Genes: Blon_1759

6. 2C-methyl-D-erythritol 2,4 cyclodiphosphate dehydratase, EC 1.17.7.1
   2-C-methyl-D-erythritol 2,4-cyclodiphosphate + NADH => 1-hydroxy-2-methyl-2-(E)-butenyl 4-diphosphate + H2O + NAD+  (cytosol)
   Genes: Blon_0780

7. 1-hydroxy-2-methyl-2-(E)-butenyl 4-diphosphate reductase (dmpp), EC 1.17.1.2
   1-hydroxy-2-methyl-2-(E)-butenyl 4-diphosphate + H+ + NADH => Dimethylallyl diphosphate + H2O + NAD+  (cytosol)
   Genes: Blon_0898

8. 4-hydroxy-3-methylbut-2-enyl diphosphate reductase (NADP), reversible, EC 1.17.1.2
   1-hydroxy-2-methyl-2-(E)-butenyl 4-diphosphate + H+ + NADPH <=> Dimethylallyl diphosphate + H2O + NADP+  (cytosol)
   Genes: Blon_0898

9. 1-hydroxy-2-methyl-2-(E)-butenyl 4-diphosphate reductase (ipdp), EC 1.17.1.2
   1-hydroxy-2-methyl-2-(E)-butenyl 4-diphosphate + H+ + NADH => H2O + Isopentenyl diphosphate + NAD+  (cytosol)
   Genes: Blon_0898

10. di-trans,poly-cis-Decaprenyl-diphosphate:isopentenyl-diphosphate, EC 2.5.1.31
   7 Isopentenyl diphosphate + trans,trans,cis-Geranylgeranyl diphosphate => 7 Diphosphate + Undecaprenyl diphosphate  (cytosol)
   Genes: Blon_0783

11. isopentenyl-diphosphateNAD(P)+ oxidoreductase, EC 1.17.1.2
   1-hydroxy-2-methyl-2-(E)-butenyl 4-diphosphate + H+ + NADPH => H2O + Isopentenyl diphosphate + NADP+  (cytosol)
   Genes: Blon_0898

Genes: Blon_2485, Blon_0898, Blon_0779, Blon_1983, Blon_0783, Blon_0780, Blon_1759, Blon_0353